Path2Models BMID000000141292: Biosynthesis of type II polyketide products
Organism: Corynebacterium diphtheriae (strain PW8)
1 reaction and 1 gene.
The model assigns no subsystems; reactions are grouped by the KEGG pathway of their KEGG reaction, so a group may be only a fragment of its pathway. Arrows are two-way because the pipeline did not curate directions.

reaction | equation | compartment | EC | gene rule | PMID
FMNH2:NAD+ oxidoreductase | 2 H(+) + NADH(2-) + flavin mononucleotide ⇌ FMNH2 + NAD(+) | intracellular | 1.5.1.-, 1.5.1.29, 1.5.1.39, 1.5.1.41, 1.5.1.42 | CDPW8_1428 | -